# C5-Branched dibasic acid metabolism - Amycolatopsis sp. AA4
KEGG pathway amyc00660
Organism: Amycolatopsis sp. AA4 (Prokaryotes > Bacteria > Actinomycetota > Amycolatopsis)
The steps and any description are KEGG's general ones. This genome's genes are matched to them by orthology.
Class: Metabolism > Carbohydrate metabolism

[Isoleucine biosynthesis, pyruvate => 2-oxobutanoate (module M00535, partly present)]
Step 1: Pyruvate => (R)-2-Methylmalate. Reaction R07399. No gene is listed for this step.
Step 2: (R)-2-Methylmalate <=> 2-Methylmaleate. (R)-2-Methylmalate <=> 2-Methylmaleate + H2O (R03896, EC 4.2.1.35). Catalysed by 3-isopropylmalate/(R)-2-methylmalate dehydratase large subunit: leuC (CU254_07020); 3-isopropylmalate/(R)-2-methylmalate dehydratase small subunit: leuD (CU254_07025).
Step 3: 2-Methylmaleate <=> D-erythro-3-Methylmalate. 2-Methylmaleate + H2O <=> D-erythro-3-Methylmalate (R03898, EC 4.2.1.35). Catalysed by 3-isopropylmalate/(R)-2-methylmalate dehydratase large subunit: leuC; 3-isopropylmalate/(R)-2-methylmalate dehydratase small subunit: leuD.
Step 4: D-erythro-3-Methylmalate <=> 2-Oxobutanoate. 2-Oxobutanoate + CO2 + NADH + H+ <=> D-erythro-3-Methylmalate + NAD+ (R00994, EC 1.1.1.85). Catalysed by 3-isopropylmalate dehydrogenase: CU254_06930.

[Further reactions]
- Pyruvate => Parapyruvate. Parapyruvate <=> 2 Pyruvate (R00008, EC 4.1.3.17). Catalysed by 4-hydroxy-4-methyl-2-oxoglutarate aldolase: CU254_29305, CU254_21845.
- Pyruvate => (S)-2-Acetolactate. (S)-2-Acetolactate + CO2 <=> 2 Pyruvate (R00226, EC 2.2.1.6). Catalysed by acetolactate synthase I/II/III large subunit: CU254_31975, CU254_32060, CU254_06850, CU254_29280, CU254_12240, CU254_00550, CU254_10980; acetolactate synthase I/III small subunit: CU254_06855.
- L-threo-3-Methylaspartate <=> L-Glutamate (R00262, EC 5.4.99.1). Catalysed by methylaspartate mutase sigma subunit: CU254_30200; methylaspartate mutase epsilon subunit: CU254_30195.
- Propanoyl-CoA + Glyoxylate <=> L-erythro-3-Methylmalyl-CoA (R00934, EC 4.1.3.24). Catalysed by malyl-CoA/(S)-citramalyl-CoA lyase: CU254_39710.
- Itaconate <=> Itaconyl-CoA. ATP + Itaconate + CoA <=> ADP + Orthophosphate + Itaconyl-CoA (R02404, EC 6.2.1.5). Catalysed by succinyl-CoA synthetase alpha subunit: CU254_02590; succinyl-CoA synthetase beta subunit: CU254_02585.
- (3S)-Citramalyl-CoA <=> Pyruvate. (3S)-Citramalyl-CoA <=> Acetyl-CoA + Pyruvate (R00237, EC 4.1.3.25). Catalysed by malyl-CoA/(S)-citramalyl-CoA lyase: CU254_39710.
- (3S)-Citramalyl-CoA <=> Itaconyl-CoA. (3S)-Citramalyl-CoA <=> Itaconyl-CoA + H2O (R02491, EC 4.2.1.56). Catalysed by itaconyl-CoA hydratase: CU254_42145.
